One subsystem of lane122s000605_bin.2.o (franciscozorrilla/soil_auxo), a genome-scale metabolic model of an organism or community that the file does not name: 7 reactions and 10 genes.
The model file names no subsystems; reactions are grouped by the subsystem or pathway that their identifiers have in BiGG, VMH, KEGG or MetaCyc, so a group may be only a fragment of its pathway.

1. L-alanine transaminase, EC 2.6.1.2
   2-Oxoglutarate + L-Alanine ⇌ L-Glutamate + Pyruvate  (cytosol)
   Genes: k141_499673_flag_1_multi_6_8435_len_8249_2
   Rhea 19453, 19454; KEGG R00258; MetaNetX MNXR95698

2. Aspartate transaminase, EC 2.6.1.1
   2-Oxoglutarate + L-Aspartate ⇌ L-Glutamate + Oxaloacetate  (cytosol)
   Genes: k141_197782_flag_1_multi_5_0000_len_8654_6 or k141_392404_flag_1_multi_8_0000_len_14194_6
   Rhea 21824, 21825; KEGG R00355; MetaNetX MNXR96079

3. E L-alanine-alpha-keto acid aminotransferase, EC 2.6.1.12
   L-Alanine + Oxaloacetate ⇌ L-Aspartate + Pyruvate  (cytosol)
   Genes: k141_56536_flag_1_multi_5_0000_len_8588_6
   KEGG R00400; MetaNetX MNXR96100

4. Asparagine synthase (glutamine-hydrolysing), EC 6.3.5.4
   L-Aspartate + ATP + L-Glutamine + H2O → AMP + L-Asparagine + L-Glutamate + H+ + Diphosphate  (cytosol)
   Genes: k141_208095_flag_1_multi_7_0000_len_15857_11 or k141_444355_flag_1_multi_7_0000_len_3887_3 or k141_467877_flag_1_multi_5_0000_len_2396_1
   Rhea 12228, 12229; KEGG R00578; MetaNetX MNXR96059

5. L-asparaginase, EC 3.5.1.1, 3.5.1.38, 3.5.5.4
   L-Asparagine + H2O → L-Aspartate + Ammonium  (cytosol)
   Genes: k141_128535_flag_1_multi_5_9970_len_19969_5
   Rhea 21016, 21017; KEGG R00485; MetaNetX MNXR96056

6. Alanine racemase, EC 5.1.1.1
   L-Alanine ⇌ D-Alanine  (cytosol)
   Rhea 20249, 20250; KEGG R00401; MetaNetX MNXR95693

7. D-Amino acid dehydrogenase, EC 1.4.99.1
   D-Alanine + FAD + H2O → FADH2 + Ammonium + Pyruvate  (cytosol)
   Genes: k141_290011_flag_1_multi_4_0000_len_2293_2 or k141_467218_flag_1_multi_7_0000_len_16389_22
   MetaNetX MNXR97073

Genes: k141_499673_flag_1_multi_6_8435_len_8249_2, k141_128535_flag_1_multi_5_9970_len_19969_5, k141_208095_flag_1_multi_7_0000_len_15857_11, k141_444355_flag_1_multi_7_0000_len_3887_3, k141_467877_flag_1_multi_5_0000_len_2396_1, k141_197782_flag_1_multi_5_0000_len_8654_6, k141_392404_flag_1_multi_8_0000_len_14194_6, k141_56536_flag_1_multi_5_0000_len_8588_6, k141_290011_flag_1_multi_4_0000_len_2293_2, k141_467218_flag_1_multi_7_0000_len_16389_22

Subsystem: Alanine and Aspartate Metabolism